One subsystem of Core_model_1_0_0_alpha (Subasree514/Flux_Simulations), a genome-scale metabolic model of an organism or community that the file does not name: 3 reactions.

- 2 HYDROGEN-PEROXIDE -> 2 H2O + OXYGEN-MOLECULE in the peroxisome. CATAL-RXN:Catalase (EC 1.11.1.6), no gene assigned.
- 2 SUPER-OXIDE + 2 H+ -> HYDROGEN-PEROXIDE + OXYGEN-MOLECULE in the cytoplasm. SUPEROX-DISMUT-RXN:Superoxide dismutase (EC 1.15.1.1), no gene assigned.
- 2 H+ + 2 SUPER-OXIDE -> OXYGEN-MOLECULE + HYDROGEN-PEROXIDE in the plastid. SUPEROX-DISMUT-RXN:Superoxide dismutase (EC 1.15.1.1), no gene assigned.

Subsystem: removalofsuperoxideradicals